Purine metabolism in Holdemanella biformis DSM 3989
Subsystem of . (ModelSEED/MicrobiomeNotebooks), a genome-scale metabolic model of Holdemanella biformis DSM 3989. It holds 57 reactions and 40 genes.
The model file names no subsystems; reactions are grouped by the subsystem or pathway that their identifiers have in BiGG, VMH, KEGG or MetaCyc, so a group may be only a fragment of its pathway.

1. XTP pyrophosphohydrolase, EC 3.6.1.-, 3.6.1.19, 3.6.1.66
   H2O + XTP -> PPi + 2 H+ + XMP  (cytosol)
   Genes: KJCAKO_01335

2. Xanthosine-5'-phosphate:L-glutamine amido-ligase (AMP-forming), EC 6.3.5.2
   H2O + ATP + L-Glutamine + XMP -> PPi + AMP + L-Glutamate + 3 H+ + GMP  (cytosol)
   Genes: KJCAKO_08700 or KJCAKO_08700

3. Guanosine 5'-monophosphate phosphohydrolase, EC 3.1.3.5
   H2O + GMP -> Phosphate + Guanosine  (cytosol)
   Genes: KJCAKO_00510 or KJCAKO_03745

4. guanosine:phosphate alpha-D-ribosyltransferase, EC 2.4.2.1, 2.4.2.15
   Phosphate + Guanosine <-> Guanine + Ribose 1-phosphate  (cytosol)
   Genes: KJCAKO_02435 or KJCAKO_09910

5. GMP:diphosphate 5-phospho-alpha-D-ribosyltransferase, EC 2.4.2.22, 2.4.2.7, 2.4.2.8
   PRPP + Guanine -> PPi + H+ + GMP  (cytosol)
   Genes: KJCAKO_10220

6. ATP:GMP phosphotransferase, EC 2.7.4.8
   ATP + H+ + GMP <-> ADP + GDP  (cytosol)
   Genes: KJCAKO_03550

7. Deoxyguanosine:orthophosphate ribosyltransferase, EC 2.4.2.1, 2.4.2.4
   Phosphate + Deoxyguanosine <-> Guanine + deoxyribose-1-phosphate  (cytosol)
   Genes: KJCAKO_02435 or KJCAKO_09910

8. Deoxyadenosine:orthophosphate ribosyltransferase, EC 2.4.2.1
   Phosphate + Deoxyadenosine <-> Adenine + deoxyribose-1-phosphate  (cytosol)
   Genes: KJCAKO_02435 or KJCAKO_09910

9. Adenine aminohydrolase, EC 3.5.4.2
   H2O + H+ + Adenine -> NH3 + HYXN  (cytosol)
   Genes: KJCAKO_09900

10. IMP:diphosphate phospho-D-ribosyltransferase, EC 2.4.2.8
   PRPP + HYXN -> PPi + H+ + IMP  (cytosol)
   Genes: KJCAKO_10220

11. IMP:L-aspartate ligase (GDP-forming), EC 6.3.4.4
   GTP + L-Aspartate + IMP -> Phosphate + GDP + 2 H+ + Adenylosuccinate  (cytosol)
   Genes: KJCAKO_02370

12. N6-(1,2-dicarboxyethyl)AMP AMP-lyase (fumarate-forming), EC 4.3.2.2
   Adenylosuccinate <-> AMP + Fumarate  (cytosol)
   Genes: KJCAKO_03810 or KJCAKO_03810

13. 1-(5'-Phosphoribosyl)-5-amino-4-(N-succinocarboxamide)-imidazole AMP-lyase, EC 4.3.2.2
   SAICAR <-> H+ + Fumarate + AICAR  (cytosol)
   Genes: KJCAKO_03810

14. 1-(5'-Phosphoribosyl)-5-amino-4-imidazolecarboxamide:pyrophosphate phosphoribosyltransferase, EC 2.4.2.7
   PPi + H+ + AICAR <-> PRPP + 5-Amino-4-imidazolecarboxyamide  (cytosol)
   Genes: KJCAKO_02215 or KJCAKO_08415

15. AMP:diphosphate phospho-D-ribosyltransferase, EC 2.4.2.7, 2.4.2.8
   PRPP + Adenine -> PPi + AMP + H+  (cytosol)
   Genes: KJCAKO_02215 or KJCAKO_08415

16. 5-phosphoribosylamine:diphosphate phospho-alpha-D-ribosyltransferase (glutamate-amidating), EC 2.4.2.14
   H2O + L-Glutamine + PRPP -> PPi + L-Glutamate + H+ + 5-Phosphoribosylamine  (cytosol)
   Genes: KJCAKO_09170 or KJCAKO_09360

17. 5-Phospho-D-ribosylamine:glycine ligase (ADP-forming), EC 6.3.4.13
   ATP + Glycine + 5-Phosphoribosylamine -> ADP + Phosphate + H+ + GAR  (cytosol)
   Genes: KJCAKO_09265

18. 10-Formyltetrahydrofolate:5'-phosphoribosylglycinamide formyltransferase, EC 2.1.2.2
   10-Formyltetrahydrofolate + GAR <-> H+ + Tetrahydrofolate + N-Formyl-GAR  (cytosol)
   Genes: KJCAKO_09350

19. 10-Formyltetrahydrofolate:5'-phosphoribosyl-5-amino-4-imidazolecarboxamide formyltransferase, EC 2.1.2.3
   10-Formyltetrahydrofolate + AICAR <-> Tetrahydrofolate + FAICAR  (cytosol)
   Genes: KJCAKO_09345

20. IMP 1,2-hydrolase (decyclizing), EC 2.1.2.3, 3.5.4.10
   H2O + IMP <-> FAICAR  (cytosol)
   Genes: KJCAKO_09345

21. 5'-Phosphoribosylformylglycinamide:L-glutamine amido-ligase (ADP-forming), EC 6.3.5.3
   H2O + ATP + L-Glutamine + N-Formyl-GAR -> ADP + Phosphate + L-Glutamate + H+ + 5'-Phosphoribosylformylglycinamidine  (cytosol)
   Genes: KJCAKO_09365 and KJCAKO_09365

22. 2-(Formamido)-N1-(5-phosphoribosyl)acetamidine cyclo-ligase (ADP-forming), EC 6.3.3.1
   ATP + 5'-Phosphoribosylformylglycinamidine -> ADP + Phosphate + H+ + AIR  (cytosol)
   Genes: KJCAKO_09355

23. XMP:pyrophosphate phosphoribosyltransferase, EC 2.4.2.22, 2.4.2.8
   PRPP + XAN -> PPi + H+ + XMP  (cytosol)
   Genes: KJCAKO_08780

24. Xanthosine 5'-phosphate phosphohydrolase, EC 3.1.3.5
   H2O + XMP -> Phosphate + Xanthosine  (cytosol)
   Genes: KJCAKO_00510 or KJCAKO_03745

25. Xanthosine:orthophosphate ribosyltransferase, EC 2.4.2.-, 2.4.2.1
   Phosphate + Xanthosine <-> XAN + Ribose 1-phosphate  (cytosol)
   Genes: KJCAKO_02435 or KJCAKO_09910

26. inosine:phosphate alpha-D-ribosyltransferase, EC 2.4.2.1, 2.4.2.15
   Phosphate + Inosine <-> HYXN + Ribose 1-phosphate  (cytosol)
   Genes: KJCAKO_02435 or KJCAKO_09910

27. Deoxyinosine:orthophosphate ribosyltransferase, EC 2.4.2.1, 2.4.2.4
   Phosphate + Deoxyinosine <-> HYXN + deoxyribose-1-phosphate  (cytosol)
   Genes: KJCAKO_02435 or KJCAKO_09910

28. Adenosine:phosphate alpha-D-ribosyltransferase, EC 2.4.2.1
   Phosphate + Adenosine <-> Adenine + Ribose 1-phosphate  (cytosol)
   Genes: KJCAKO_02435 or KJCAKO_09910

29. IMP:NAD+ oxidoreductase, EC 1.1.1.205
   H2O + NAD + IMP <-> NADH + H+ + XMP  (cytosol)
   Genes: KJCAKO_02510

30. Inosine 5'-monophosphate phosphohydrolase, EC 3.1.3.5, 3.1.3.99
   H2O + IMP -> Phosphate + Inosine  (cytosol)
   Genes: KJCAKO_00510 or KJCAKO_03745

31. guanosine-3',5'-bis(diphosphate) 3'-diphosphohydrolase, EC 3.1.7.2
   H2O + Guanosine 3',5'-bis(diphosphate) -> PPi + GDP  (cytosol)
   Genes: KJCAKO_02220 or KJCAKO_03365

32. Inosine 5'-triphosphate pyrophosphohydrolase, EC 3.6.1.-, 3.6.1.19, 3.6.1.8
   H2O + ITP -> PPi + 2 H+ + IMP  (cytosol)
   Genes: KJCAKO_01335

33. ATP:AMP phosphotransferase, EC 2.7.4.3
   ATP + AMP + H+ <-> 2 ADP  (cytosol)
   Genes: KJCAKO_11645

34. 2'-Deoxyguanosine 5'-monophosphate phosphohydrolase, EC 3.1.3.5
   H2O + dGMP -> Phosphate + Deoxyguanosine  (cytosol)
   Genes: KJCAKO_00510 or KJCAKO_03745

35. dGTP triphosphohydrolase, EC 3.1.5.1
   H2O + dGTP <-> Deoxyguanosine + Triphosphate  (cytosol)
   Genes: KJCAKO_09795

36. 2'-Deoxyguanosine 5'-triphosphate:oxydized-thioredoxin 2'-oxidoreductase, EC 1.17.4.2
   GTP + trdrd -> H2O + dGTP + trdox  (cytosol)
   Genes: KJCAKO_00790 or KJCAKO_02520

37. dGTP:pyruvate 2-O-phosphotransferase, EC 2.7.1.40
   Pyruvate + dGTP <-> Phosphoenolpyruvate + H+ + dGDP  (cytosol)
   Genes: KJCAKO_11440

38. dATP:pyruvate 2-O-phosphotransferase, EC 2.7.1.40
   Pyruvate + dATP <-> Phosphoenolpyruvate + H+ + dADP  (cytosol)
   Genes: KJCAKO_11440

39. ATP:dAMP phosphotransferase, EC 2.7.4.11, 2.7.4.3
   ATP + H+ + dAMP <-> ADP + dADP  (cytosol)
   Genes: KJCAKO_11645

40. ATP:(d)GMP phosphotransferase, EC 2.7.4.12, 2.7.4.8
   ATP + H+ + dGMP <-> ADP + dGDP  (cytosol)
   Genes: KJCAKO_03550

41. Adenosine 5'-monophosphate phosphohydrolase, EC 3.1.3.5
   H2O + AMP -> Phosphate + Adenosine  (cytosol)
   Genes: KJCAKO_00510 or KJCAKO_03745

42. 5-carboxyamino-1-(5-phospho-D-ribosyl)imidazole carboxymutase, EC 5.4.99.18
   5-phosphoribosyl-5-carboxyaminoimidazole <-> 5'-Phosphoribosyl-4-carboxy-5-aminoimidazole  (cytosol)
   Genes: KJCAKO_09370

43. 1-(5-Phosphoribosyl)-5-amino-4-carboxyimidazole:L-aspartate ligase (ADP-forming), EC 6.3.2.6
   ATP + L-Aspartate + 5'-Phosphoribosyl-4-carboxy-5-aminoimidazole -> ADP + Phosphate + H+ + SAICAR  (cytosol)
   Genes: KJCAKO_09490

44. ADPribose ribophosphohydrolase, EC 3.6.1.-, 3.6.1.13, 3.6.1.21
   H2O + ADPribose -> AMP + 2 H+ + ribose-5-phosphate  (cytosol)
   Genes: KJCAKO_03655 or KJCAKO_04375 or KJCAKO_09790

45. 2'-Deoxyadenosine 5'-diphosphate:oxidized-thioredoxin 2'-oxidoreductase, EC 1.17.4.1
   ADP + trdrd -> H2O + dADP + trdox  (cytosol)
   Genes: KJCAKO_07440

46. GTP:pyruvate 2-O-phosphotransferase, EC 2.7.1.40
   Pyruvate + GTP -> GDP + Phosphoenolpyruvate + H+  (cytosol)
   Genes: KJCAKO_11440

47. ATP:GTP 3'-diphosphotransferase, EC 2.7.6.5
   ATP + GTP -> AMP + 2 H+ + Guanosine 5'-triphosphate,3'-diphosphate  (cytosol)
   Genes: KJCAKO_02220 or KJCAKO_05350 or KJCAKO_09850

48. ATP diphosphate-lyase (cyclizing; 3',5'-cyclic-AMP-forming), EC 4.6.1.1
   ATP -> PPi + H+ + cAMP  (cytosol)
   Genes: KJCAKO_09660

49. GTP phosphohydrolase (vesicle-releasing), EC 3.6.1.15, 3.6.1.5, 3.6.5.1
   H2O + GTP -> Phosphate + GDP + H+  (cytosol)
   Genes: KJCAKO_04550

50. 2'-Deoxyguanosine 5'-diphosphate:oxidized-thioredoxin 2'-oxidoreductase, EC 1.17.4.1
   GDP + trdrd -> H2O + dGDP + trdox  (cytosol)
   Genes: KJCAKO_09160 or KJCAKO_07440

51. 2'-Deoxyinosine-5'-triphosphate pyrophosphohydrolase, EC 3.6.1.-, 3.6.1.19
   H2O + dITP -> PPi + 2 H+ + dIMP  (cytosol)
   Genes: KJCAKO_01335

52. 2'-Deoxyadenosine 5'-triphosphate:oxydized-thioredoxin 2'-oxidoreductase, EC 1.17.4.2
   ATP + trdrd -> H2O + dATP + trdox  (cytosol)
   Genes: KJCAKO_00790 or KJCAKO_02520

53. rxn04457
   5-Hydroxy-2-oxo-4-ureido-2,5-dihydro-1H-imidazole-5-carboxylate -> CO2 + (R)-Allantoin  (cytosol)

54. ATP hydrolysis, EC 3.6.1.15, 3.6.1.3, 3.6.1.5
   ATP + H2O -> ADP + Phosphate + H+  (cytosol)

55. ATP:GDP phosphotransferase, EC 2.7.4.6
   ATP + GDP -> ADP + GTP  (cytosol)

56. 2'-Deoxyadenosine 5'-monophosphate phosphohydrolase, EC 3.1.3.5
   H2O + dAMP -> Phosphate + Deoxyadenosine  (cytosol)
   Genes: KJCAKO_00510 or KJCAKO_03745

57. ATP:deoxyadenosine 5'-phosphotransferase, EC 2.7.1.76
   ATP + Deoxyadenosine -> ADP + H+ + dAMP  (cytosol)